Desulfovibrio sp. 3_1_syn3 (cgj-tang/MAMBO_MCMC_run): Reactions with no subsystem
Organism: Desulfovibrio sp.
14 reactions and 16 genes.

1. 4-carboxymuconolactone decarboxylase (CMLDC), EC 4.1.1.44
   2-Carboxy-2,5-dihydro-5-oxofuran-2-acetate + proton → 5-Oxo-4,5-dihydrofuran-2-acetate + carbon dioxide  (cytosol)
   Genes: 0000000.0.peg.1299

2. 2-oxoglutarate synthase (rev) (OOR2r), EC 1.2.7.3
   carbon dioxide + Reduced ferredoxin + Succinyl-CoA ⇌ 2-Oxoglutarate + Coenzyme A + Oxidized ferredoxin + proton  (cytosol)
   Genes: 457398.5.peg.367 and 457398.5.peg.368 and 457398.5.peg.369 and 457398.5.peg.370

3. NADPH protein-disulfide oxidoreductase (PRODTHLOX)
   Nicotinamide adenine dinucleotide phosphate + Protein dithiol ⇌ proton + Nicotinamide adenine dinucleotide phosphate - reduced + Protein disulfide  (cytosol)
   Genes: 0000000.0.peg.1399

4. RE3351C
   5-Hydroxyisourate + Water ⇌ (R)-Allantoin + carbon dioxide  (cytosol)

5. Stearoyl-glycerol-3-phosphate O-acyltransferase (SGAT)
   Glycerol 3-phosphate + Stearoyl-CoA (n-C18:0CoA) → 1-octadecanoyl-sn-glycerol 3-phosphate + Coenzyme A  (cytosol)
   Genes: 0000000.0.peg.1739 and 0000000.0.peg.789

6. Propanoate:CoA ligase (AMP-forming) irreversible (r0318i)
   ATP + 2 proton + propionate → Propinol adenylate + Diphosphate  (cytosol)
   Genes: 0000000.0.peg.2656

7. Propinol adenylate:CoA ligase (AMP-forming) Propanoate metabolism EC:6.2.1.17 EC:6.2.1.1 (r0220)
   Propinol adenylate + Coenzyme A ⇌ AMP + 2 proton + Propanoyl-CoA  (cytosol)
   Genes: 0000000.0.peg.2656

8. ATP:(R)-glycerate 3-phosphotransferase Glycine, serine and threonine metabolism EC:2.7.1.31 (r0339)
   ATP + D-glycerate → 3-Phospho-D-glycerate + ADP + proton  (cytosol)
   Genes: 0000000.0.peg.1528 or 0000000.0.peg.212

9. Isocitrate:NADP+ oxidoreductase (decarboxylating) Citrate cycle (TCA cycle) EC:1.1.1.42 (r0422)
   Isocitrate + Nicotinamide adenine dinucleotide phosphate ⇌ oxalatosuccinate(3-) + proton + Nicotinamide adenine dinucleotide phosphate - reduced  (cytosol)
   Genes: 0000000.0.peg.780

10. Oxalosuccinate:NADP+ oxidoreductase (decarboxylating) Citrate cycle (TCA cycle) EC:1.1.1.42 (r0082)
   oxalatosuccinate(3-) + proton → 2-Oxoglutarate + carbon dioxide  (cytosol)
   Genes: 0000000.0.peg.780

11. Formamidopyrimidine nucleoside triphosphate 7,8-8,9-dihydrolase Folate biosynthesis EC:3.5.4.16 (r0775)
   Formamidopyrimidine nucleoside triphosphate + Water → 2,5-Diaminopyrimidine nucleoside triphosphate + Formate + proton  (cytosol)
   Genes: 0000000.0.peg.2308

12. biomass0 (biomass473)
   0.0078094 acyl carrier protein + 0.092476 Peptidoglycan polymer (n subunits) + 0.50006 L-alanine + 0.0078094 S-Adenosyl-L-methionine + 0.28827 L-argininium(1+) + 0.23468 L-asparagine + 0.23468 L-aspartate(1-) + 40.1701 ATP + 0.0078094 calcium(2+) + 0.0078094 Chloride + 0.0078094 Coenzyme A + 0.0078094 Co2+ + 0.12988 CTP + 0.0078094 Cu2+ + 0.08898 L-cysteine + 0.011747 dATP + 0.011747 dCTP + 0.011747 dGTP + DNA replication + 0.011747 dTTP + 0.0078094 Flavin adenine dinucleotide oxidized + 0.0078094 Fe2+ + 0.0078094 Fe3+ + 0.25601 L-glutamine + 0.25601 L-glutamate(1-) + 0.5958 Glycine + 0.2091 GTP + 34.7965 Water + 0.092623 L-histidine + 0.28255 L-isoleucine + 0.0078094 potassium + 0.43866 L-leucine + 0.33355 L-lysinium(1+) + 0.14934 L-methionine + 0.0078094 magnesium + 0.0078094 Mn2+ + 0.0078094 Nicotinamide adenine dinucleotide + 0.0078094 Nicotinamide adenine dinucleotide phosphate + 0.18056 L-phenylalanine + 0.21543 L-proline + Protein biosynthesis + 0.0078094 Pyridoxal 5'-phosphate + 0.0078094 Riboflavin + RNA transcription + 0.2097 L-serine + 0.0078094 sulfate + 0.24665 L-threonine + 0.055157 L-tryptophan + 0.13425 L-tyrosine + 0.092476 Undecaprenyl diphosphate + 0.14027 UTP + 0.4116 L-valine + 0.0078094 Zinc → 0.092476 Peptidoglycan polymer (n-1 subunits) + 40 ADP + 0.0078094 apoprotein + Produced biomass + 40 proton + 39.9922 hydrogenphosphate + 0.6024 Diphosphate  (cytosol)

13. O-Acetyl-L-homoserine acetate-lyase (AHSERL3), EC 2.5.1.49
   O-Acetyl-L-homoserine + Reduced thioredoxin + thiosulfate(2-) ⇌ acetate + proton + L-homocysteine + Sulfite + Oxidized thioredoxin  (cytosol)
   Genes: 457398.5.peg.1515 or 457398.5.peg.2042

14. Peptide-methionine thioredoxin-disulfide S-oxidoreductase (TRDOXOX)
   Water + Peptide-L-methionine + Oxidized thioredoxin ⇌ Peptide-L-methionine (R)-S-oxide + Reduced thioredoxin  (cytosol)
   Genes: 0000000.0.peg.2480

Genes: 457398.5.peg.1515, 457398.5.peg.2042, 0000000.0.peg.1299, 457398.5.peg.367, 457398.5.peg.368, 457398.5.peg.369, 457398.5.peg.370, 0000000.0.peg.1399, 0000000.0.peg.1739, 0000000.0.peg.789, 0000000.0.peg.2480, 0000000.0.peg.780, 0000000.0.peg.2656, 0000000.0.peg.1528, 0000000.0.peg.212, 0000000.0.peg.2308